One subsystem of SRR9274794.asm1 (Gibbons-Lab/2021_microbiome_course_data), a genome-scale metabolic model of an organism or community that the file does not name: 11 reactions and 15 genes.
The model file names no subsystems; reactions are grouped by the subsystem or pathway that their identifiers have in BiGG, VMH, KEGG or MetaCyc, so a group may be only a fragment of its pathway.

1. Acetate kinase, EC 2.7.2.1, 2.7.2.15
   Acetate + ATP <=> Acetyl phosphate + ADP  (cytosol)
   Genes: k141_45_6 or k141_76_57

2. Phosphotransacetylase, EC 2.3.1.8
   Acetyl-CoA + Phosphate <=> Acetyl phosphate + CoA  (cytosol)
   Genes: k141_45_7

3. Alcohol dehydrogenase (L-lactaldehyde), EC 1.1.1.21, 1.1.1.6, 1.1.1.78
   L-Lactaldehyde + NAD+ <=> H+ + Methylglyoxal + NADH  (cytosol)
   Genes: k141_76_65

4. PANO
   H2O + Methylglyoxal + NAD+ => 2 H+ + NADH + Pyruvate  (cytosol)
   Genes: k141_76_77

5. Pyruvate formate lyase, EC 2.3.1.54
   CoA + Pyruvate => Acetyl-CoA + Formate  (cytosol)
   Genes: k141_40_13 or (k141_40_13 and k141_40_14)

6. Acetaldehyde dehydrogenase (acetylating), EC 1.2.1.10
   Acetaldehyde + CoA + NAD+ <=> Acetyl-CoA + H+ + NADH  (cytosol)
   Genes: k141_16_24 or k141_41_20

7. Aldose reductase (acetol)
   Acetol cytosol + H+ + NADPH => (S)-Propane-1,2-diol + NADP+  (cytosol)
   Genes: k141_16_24 or k141_25_1

8. Lactate racemase, EC 5.1.2.1
   L-Lactate <=> D-Lactate  (cytosol)
   Genes: k141_25_17

9. Sodium transport out via ABC system, EC 3.6.3.15, 3.6.3.7
   ATP [cytosol] + H2O [cytosol] + Sodium [cytosol] => ADP [cytosol] + H+ [cytosol] + Sodium [extracellular space] + Phosphate [cytosol]
   Genes: k141_14_48

10. Alcohol dehydrogenase  reverse rxn  acetaldehyde   ethanol, EC 1.1.1.1, 1.1.1.71
   Acetaldehyde + H+ + NADH <=> Ethanol + NAD+  (cytosol)
   Genes: k141_14_44 or k141_76_42

11. Alcohol dehydrogenase (ethanol), EC 1.1.1.1, 1.1.1.71
   Ethanol + NAD+ <=> Acetaldehyde + H+ + NADH  (cytosol)
   Genes: k141_14_44 or k141_14_75 or k141_16_24 or k141_41_20 or k141_76_42

Subsystem: Pyruvate metabolism